# Quorum sensing - Rhodopseudomonas palustris BisA53
KEGG pathway rpe02024
Organism: Rhodopseudomonas palustris BisA53 (Prokaryotes > Bacteria > Alphaproteobacteria > Rhodopseudomonas)
Genes are placed on KEGG's reference pathway by orthology. The organism may not use every step.
Class: Cellular Processes > Cellular community - prokaryotes

## Interactions and regulation (reference wiring, genes placed by orthology)
  RPE_2323 [bjaI] is linked to RPE_2324 [bjaR1] via N-(4-Coumaroyl)-L-homoserine lactone.
  RPE_2324 [bjaR1] induces expression of RPE_2323 [bjaI].
  RPE_2835 [crp] group (RPE_2835 [crp], RPE_3370 [crp], RPE_3371 [crp], RPE_3655 [crp], RPE_4629 [crp]) induces expression of RPE_0187 [zur].

## Genes
  RPE_2762: RNA-binding protein Hfq [K03666]
  RPE_1991: 3-deoxy-D-arabinoheptulosonate-7-phosphate synthase [K01626; EC 2.5.1.54]
  RPE_4628: two component transcriptional regulator, winged helix family [K07667]
  RPE_1227: Antibiotic biosynthesis monooxygenase [K11530; EC 5.3.1.32]
  RPE_2323: autoinducer synthesis protein [K18096; EC 2.3.1.228, 2.3.1.229, 2.3.1.-]
  RPE_2324: transcriptional regulator, LuxR family [K18098]
  RPE_4024: type II secretion system protein E [K20527; EC 7.4.2.8]
  RPE_4023: Conjugal transfer protein TrbC [K20528]
  RPE_4022: type IV secretory pathway, VirB3 family protein [K20529]
  RPE_4021: AAA ATPase [K20530; EC 7.4.2.8]
  RPE_4020: putative conjugal transfer protein TrbJ [K20266]
  RPE_4018: TrbL/VirB6 plasmid conjugal transfer protein [K07344]
  RPE_4017: Conjugal transfer protein [K20531]
  RPE_4016: Conjugal transfer protein TrbG/VirB9/CagX [K20532]
  RPE_4015: conjugation TrbI family protein [K20533]
  RPE_0264: conserved hypothetical protein [K01999]
  RPE_0546: Extracellular ligand-binding receptor [K01999]
  RPE_0593: Extracellular ligand-binding receptor [K01999]
  RPE_0848: Extracellular ligand-binding receptor [K01999]
  RPE_0999: Extracellular ligand-binding receptor [K01999]
  RPE_1390: Extracellular ligand-binding receptor [K01999]
  RPE_1647: Extracellular ligand-binding receptor [K01999]
  RPE_1693: Extracellular ligand-binding receptor [K01999]
  RPE_3053: ABC transporter substrate-binding protein [K01999]
  RPE_3211: Extracellular ligand-binding receptor [K01999]
  RPE_3555: Extracellular ligand-binding receptor [K01999]
  RPE_3786: Extracellular ligand-binding receptor [K01999]
  RPE_3787: Extracellular ligand-binding receptor [K01999]
  RPE_3788: Extracellular ligand-binding receptor [K01999]
  RPE_3789: Extracellular ligand-binding receptor [K01999]
  RPE_3800: Extracellular ligand-binding receptor [K01999]
  RPE_3854: ABC-type branched-chain amino acid transport systems periplasmic component [K01999]
  RPE_4215: Extracellular ligand-binding receptor [K01999]
  RPE_4221: ABC transporter, periplasmic branched chain amino acid binding protein [K01999]
  RPE_4231: putative branched-chain amino acid ABC transport system substrate-binding protein [K01999]
  RPE_0594: inner-membrane translocator [K01997]
  RPE_1000: inner-membrane translocator [K01997]
  RPE_1387: inner-membrane translocator [K01997]
  RPE_1651: inner-membrane translocator [K01997]
  RPE_1694: inner-membrane translocator [K01997]
  RPE_3052: inner-membrane translocator [K01997]
  RPE_3209: inner-membrane translocator [K01997]
  RPE_3784: inner-membrane translocator [K01997]
  RPE_3795: inner-membrane translocator [K01997]
  RPE_3853: inner-membrane translocator [K01997]
  RPE_4213: inner-membrane translocator [K01997]
  RPE_4222: inner-membrane translocator [K01997]
  RPE_4229: inner-membrane translocator [K01997]
  RPE_0595: ABC transporter related [K01995, K01998]
  RPE_1001: inner-membrane translocator [K01998]
  RPE_1386: inner-membrane translocator [K01998]
  RPE_1650: inner-membrane translocator [K01998]
  RPE_1695: inner-membrane translocator [K01998]
  RPE_3051: inner-membrane translocator [K01998]
  RPE_3208: ABC transporter related [K01995, K01998]
  RPE_3785: inner-membrane translocator [K01998]
  RPE_3796: ABC transporter related [K01995, K01998]
  RPE_4212: inner-membrane translocator [K01998]
  RPE_4223: inner-membrane translocator [K01998]
  RPE_4230: inner-membrane translocator [K01998]
  RPE_1002: ABC transporter related [K01995]
  RPE_1389: ABC transporter related [K01995]
  RPE_1649: ABC transporter related [K01995]
  RPE_1696: ABC transporter related [K01995]
  RPE_3055: ABC transporter related [K01995]
  RPE_3782: ABC transporter related [K01995]
  RPE_3851: ABC transporter related [K01995]
  RPE_4211: ABC transporter related [K01995]
  RPE_4224: ABC transporter related [K01995]
  RPE_4226: ABC transporter related [K01995]
  RPE_0596: ABC transporter related [K01996]
  RPE_1003: ABC transporter related [K01996]
  RPE_1388: ABC transporter related [K01996]
  RPE_1648: ABC transporter related [K01996]
  RPE_1697: ABC transporter related [K01996]
  RPE_3054: ABC transporter related [K01996]
  RPE_3207: ABC transporter related [K01996]
  RPE_3783: ABC transporter related [K01996]
  RPE_3797: ABC transporter related [K01996]
  RPE_3850: ABC transporter related [K01996]
  RPE_4210: ABC transporter related [K01996]
  RPE_4225: ABC transporter related [K01996]
  RPE_4232: ABC transporter related [K01996]
  RPE_1707: AMP-dependent synthetase and ligase [K01897; EC 6.2.1.3]
  RPE_1783: AMP-dependent synthetase and ligase [K01897; EC 6.2.1.3]
  RPE_2253: AMP-dependent synthetase and ligase [K01897; EC 6.2.1.3]
  RPE_3779: AMP-dependent synthetase and ligase [K01897; EC 6.2.1.3]
  RPE_4227: AMP-dependent synthetase and ligase [K01897; EC 6.2.1.3]
  RPE_4911: AMP-dependent synthetase and ligase [K01897; EC 6.2.1.3]
  RPE_2835: transcriptional regulator, Crp/Fnr family [K10914]
  RPE_3370: cyclic nucleotide-binding protein [K10914]
  RPE_3371: cyclic nucleotide-binding protein [K10914]
  RPE_3655: transcriptional regulator, Crp/Fnr family [K10914]
  RPE_4629: transcriptional regulator, Crp/Fnr family [K10914]
  RPE_0187: ferric uptake regulator, Fur family [K09823]
  RPE_2810: 5-amino-6-(5-phosphoribosylamino)uracil reductase / diaminohydroxyphosphoribosylaminopyrimidine deaminase [K11752; EC 3.5.4.26, 1.1.1.193]
  RPE_1680: efflux transporter, RND family, MFP subunit [K18306]
  RPE_1681: acriflavin resistance protein [K18307]
  RPE_2739: RND efflux system, outer membrane lipoprotein, NodT family [K18139]
  RPE_2793: extracellular solute-binding protein, family 5 [K02035]
  RPE_0644: protein translocase subunit yidC [K03217]
  RPE_4642: peptidase S8 and S53, subtilisin, kexin, sedolisin [K14645; EC 3.4.21.-]
  RPE_3609: protein translocase subunit secE/sec61 gamma [K03073]
  RPE_2594: protein translocase subunit secG [K03075]
  RPE_3566: protein translocase subunit secY/sec61 alpha [K03076]
  RPE_2908: protein translocase subunit yajC [K03210]
  RPE_0146: protein translocase subunit secA [K03070; EC 7.4.2.8]
  RPE_4582: protein translocase subunit secA [K03070; EC 7.4.2.8]
  RPE_0318: signal recognition particle-docking protein FtsY [K03110]
  RPE_0376: protein translocase subunit secB [K03071]
  RPE_0327: signal recognition particle subunit FFH/SRP54 (srp54) [K03106; EC 3.6.5.4]
